metaCyc (sthiele/pyasp): biochanin A conjugates interconversion
Organism: an organism or community that the file does not name
4 reactions.
The model file names no subsystems; reactions are grouped by the subsystem or pathway that their identifiers have in BiGG, VMH, KEGG or MetaCyc, so a group may be only a fragment of its pathway.

1. RXN-4704
   biochanin A-7-O-glucoside-6''-malonate: C25H23O13 + H2O: H2O ⇌ biochanin A-7-O-glucoside: C22H22O10 + H+: H + malonate: C3H2O4  (CCO-CYTOSOL)

2. RXN-4705
   biochanin A-7-O-glucoside: C22H22O10 + H2O: H2O ⇌ H+: H + biochanin-A: C16H11O5 + beta-D-glucose: C6H12O6  (CCO-CYTOSOL)

3. UDP-glucose:isoflavone 7-O-beta-D-glucosyltransferase
   UDP-D-glucose: C15H24N2O17P2 + biochanin-A: C16H11O5 ⇌ biochanin A-7-O-glucoside: C22H22O10 + UDP: C9H11N2O12P2  (CCO-CYTOSOL)

4. malonyl-CoA:isoflavone-7-O-beta-D-glucoside 6''-O-malonyltransferase
   biochanin A-7-O-glucoside: C22H22O10 + malonyl-CoA: C24H33N7O19P3S + ATP: C10H13N5O13P3 + H2O: H2O ⇌ biochanin A-7-O-glucoside-6''-malonate: C25H23O13 + 2 H+: H + coenzyme A: C21H32N7O16P3S + AMP: C10H12N5O7P + diphosphate: HO7P2  (CCO-CYTOSOL)